workspaceTestingODEs (franciscozorrilla/Chalmers-iGEM2018): Histidine metabolism
Organism: an organism or community that the file does not name
7 reactions.

1. Nalpha-(beta-alanyl)-L-histidine hydrolase (R01166), EC 3.4.13.3, 3.4.13.20
   H2O + Carnosine => beta-Alanine + L-Histidine  (c_bth)

2. S-adenosyl-L-methionine:L-histidine N-methyltransferase (R01159), EC 2.1.1.-
   S-Adenosyl-L-methionine + L-Histidine => S-Adenosyl-L-homocysteine + 1-Methylhistidine  (c_bth)

3. L-histidine ammonia-lyase (urocanate-forming) (R01168), EC 4.3.1.3
   L-Histidine <=> Ammonium + Urocanate  (c_bth)

4. 5-Formiminotetrahydrofolate:L-glutamate N-formiminotransferase (R02287), EC 2.1.2.5
   L-Glutamate + 5-Formiminotetrahydrofolate <=> Tetrahydrofolate + N-Formimino-L-glutamate  (c_bth)

5. 4-imidazolone-5-propanoate amidohydrolase (R02288), EC 3.5.2.7
   H2O + 4-Imidazolone-5-propanoate => N-Formimino-L-glutamate  (c_bth)

6. 4,5-Dihydro-4-oxo-5-imidazolepropanoate hydro-lyase (R02914), EC 4.2.1.49
   4-Imidazolone-5-propanoate => H2O + Urocanate  (c_bth)

7. L-Histidinol-phosphate phosphohydrolase (R03013), EC 3.1.3.15
   H2O + L-Histidinol phosphate => L-Histidinol + Phosphate  (c_bth)